One subsystem of Lactobacillus sp. UMNPBX19 (Tjmoutinho/Lactobacillus), a genome-scale metabolic model of Lactobacillus sp. UMNPBX19: 3 reactions and 3 genes.
The model file names no subsystems; reactions are grouped by the subsystem or pathway that their identifiers have in BiGG, VMH, KEGG or MetaCyc, so a group may be only a fragment of its pathway.

reaction | equation | compartment | EC | gene rule | PMID
L-cysteinylglycine dipeptidase | H2O + Cys-Gly ⇌ Glycine + L-Cysteine | cytosol | 3.4.11.1, 3.4.11.2, 3.4.11.23 | 2042028_._3_._peg_._525 or 2042028_._3_._peg_._554 | -
glutathione gamma-glutamylaminopeptidase | L-Glutamate + Cys-Gly → H2O + GSH | cytosol | 2.3.2.2, 3.4.19.13 | - | -
Thiosulfate:thiol sulfurtransferase | 2 GSH + H2S2O3 ⇌ H+ + Sulfite + Oxidized glutathione + H2S | cytosol | 2.8.1.3 | 2042028_._3_._peg_._634 | -

Subsystem: Glutathione metabolism